# Vancomycin resistance - Ruegeria sp. TM1040
KEGG pathway sit01502
Organism: Ruegeria sp. TM1040 (Prokaryotes > Bacteria > Alphaproteobacteria > Ruegeria)
Derived from the reference map by orthology, which does not show that the pathway is active here.
Class: Human Diseases > Drug resistance: antimicrobial

Genes:
- TM1040_0686: D-alanine--D-alanine ligase [K01921; EC 6.3.2.4]
- TM1040_1779: alanine racemase [K01775; EC 5.1.1.1]
- TM1040_2019: UDP-N-acetylmuramoyl-tripeptide--D-alanyl-D-alanine ligase [K01929; EC 6.3.2.10]
- TM1040_2020: Phospho-N-acetylmuramoyl-pentapeptide-transferase [K01000; EC 2.7.8.13]
- TM1040_0682: UDP-N-acetylglucosamine--N-acetylmuramyl-(pentapeptide) pyrophosphoryl-undecaprenol N-acetylglucosamine transferase [K02563; EC 2.4.1.227]
